Reactions with no subsystem in Eubacterium rectale DSM 17629
Subsystem of AGORA2 Eubacterium rectale DSM 17629, a genome-scale metabolic model of Eubacterium rectale DSM 17629, version 2.01. It holds 7 reactions and 12 genes.

1. ATP synthase (four protons for one ATP) (ATPS4), EC 3.6.3.14
   ADP [cytosol] + 4 proton [extracellular space] + hydrogenphosphate [cytosol] -> ATP [cytosol] + Water [cytosol] + 3 proton [cytosol]
   Genes: unknown gene and EUR_30590 and unknown gene and (EUR_08970 or EUR_30600) and unknown gene and EUR_08950 and EUR_30540 and (EUR_08980 or EUR_30610) and (EUR_30620 or EUR_08990)
   MetaNetX MNXR81785

2. Aerobic reductase, extracellular (Riboflavin) (CYFO)
   O2 + 2 Reduced riboflavin -> 2 Water + 2 Riboflavin  (extracellular space)
   Genes: 657318.4.1444_21.peg or 657318.4.1445_22.peg

3. hydrogen:ferredoxin oxidoreductase (HYD4), EC 1.12.7.2
   Reduced ferredoxin -> Oxidized ferredoxin + Hydrogen  (cytosol)

4. NADH dehydrogenase (menaquinone-8 & 0 protons) (NADH10), EC 1.6.5.3
   proton + Menaquinone 8 + Nicotinamide adenine dinucleotide - reduced -> Menaquinol 8 + Nicotinamide adenine dinucleotide  (cytosol)
   Genes: EUR_17210
   MetaNetX MNXR83428

5. NADH dehydrogenase (ubiquinone-8 ) (NADH5), EC 1.6.5.3
   proton + Nicotinamide adenine dinucleotide - reduced + Ubiquinone-8 -> Nicotinamide adenine dinucleotide + Ubiquinol-8  (cytosol)
   Genes: EUR_17210
   MetaNetX MNXR83430

6. NADH dehydrogenase (demethylmenaquinone-8 & 0 protons) (NADH9), EC 1.6.5.3
   2-Demethylmenaquinone 8 + proton + Nicotinamide adenine dinucleotide - reduced -> 2-Demethylmenaquinol 8 + Nicotinamide adenine dinucleotide  (cytosol)
   Genes: EUR_17210
   MetaNetX MNXR26765

7. bio1
   0.0079397 10-Formyltetrahydrofolate + 0.0079397 2-Demethylmenaquinone 8 + 0.0079397 5-Methyltetrahydrofolate + 0.0079397 acyl carrier protein + 0.0018061 Peptidoglycan polymer (n subunits) + 0.0079397 Adenosylcobalamin + 0.0018061 Anteisoheptadecanoyllipoteichoic acid (n=24), linked, unsubstituted + 0.0018061 Anteisoheptadecanoyllipoteichoic acid (n=24), linked, N-acetyl-D-glucosamine + 0.0018061 Anteisoheptadecanoyllipoteichoic acid (n=24), linked, D-alanine substituted + 0.0018061 Anteisoheptadecanoyllipoteichoic acid (n=24), linked, glucose substituted + 0.26756 L-alanine + 0.0079397 S-Adenosyl-L-methionine + 0.1934 L-arginine + 0.14833 L-asparagine + 0.14833 L-aspartate + 41.2914 ATP + 0.0079397 calcium(2+) + 0.0079397 Chloride + 0.0085871 cardiolipin (tetraoctadecanoyl, n-C18:0) + 0.0085871 cardiolipin (14-methyl-hexadecanoyl, anteiso-C17) + 0.0085871 cardiolipin (15-methyl-hexadecanoyl, iso-C17) + 0.0079397 Coenzyme A + 0.0079397 Co2+ + 0.026124 CTP + 0.0079397 Cu2+ + 0.056954 L-cysteine + 0.02686 dCTP + 0.02686 dGTP + DNA replication + 0.0079397 Flavin adenine dinucleotide oxidized + 0.0079397 Fe2+ + 0.0079397 Fe3+ + 0.261 L-glutamine + 0.261 L-glutamate + 0.40933 Glycine + 0.0018061 glycerol teichoic acid (n=45), linked, unsubstituted + 0.0018061 glycerol teichoic acid (n=45), linked, D-ala substituted + 0.0018061 glycerol teichoic acid (n=45), linked, glucose substituted + 0.0079397 Reduced glutathione + 0.042403 GTP + 41.257 proton + 0.081948 L-histidine + 0.0018061 Isoheptadecanoyllipoteichoic acid (n=24), linked, unsubstituted + 0.0018061 Isoheptadecanoyllipoteichoic acid (n=24), linked, N-acetyl-D-glucosamine + 0.0018061 Isoheptadecanoyllipoteichoic acid (n=24), linked, D-alanine substituted + 0.0018061 Isoheptadecanoyllipoteichoic acid (n=24), linked, glucose substituted + 0.27043 L-isoleucine + 0.0079397 potassium + 0.34746 L-leucine + 0.3237 L-lysine + 0.1135 L-methionine + 0.0079397 magnesium + 0.0079397 Mn2+ + 0.0079397 Menaquinone 8 + 0.0079397 Nicotinamide adenine dinucleotide + 0.0079397 Nicotinamide adenine dinucleotide phosphate + 0.0085871 phosphatidylethanolamine (dioctadecanoyl, n-C18:0) + 0.0085871 Phosphatidylethanolamine (14-methyl-hexadecanoyl, anteiso-C17) + 0.0085871 Phosphatidylethanolamine (15-methyl-hexadecanoyl, iso-C17) + 0.0085871 Phosphatidylglycerol (dioctadecanoyl, n-C18:0) + 0.0085871 Phosphatidylglycerol (14-methyl-hexadecanoyl, anteiso-C17) + 0.0085871 Phosphatidylglycerol (15-methyl-hexadecanoyl, iso-C17) + 0.17619 L-phenylalanine + 0.0079397 Protoheme + 0.16103 L-proline + Protein biosynthesis + 0.0079397 Putrescine + 0.0079397 Pyridoxal 5-phosphate + 0.0079397 Ubiquinone-8 + 0.0079397 Riboflavin + RNA transcription + 0.21675 L-serine + 0.0079397 Siroheme + 0.0079397 sulfate + 0.0079397 Spermidine + 0.0018061 Stearoyllipoteichoic acid (n=24), linked, unsubstituted + 0.0018061 Stearoyllipoteichoic acid (n=24), linked, N-acetyl-D-glucosamine + 0.0018061 Stearoyllipoteichoic acid (n=24), linked, D-alanine substituted + 0.0018061 Stearoyllipoteichoic acid (n=24), linked, glucose substituted + 0.0018061 minor teichoic acid (acetylgalactosamine glucose phosphate, n=30) + 0.0079397 5,6,7,8-Tetrahydrofolate + 0.0079397 Thiamine diphosphate + 0.18684 L-threonine + 0.054496 L-tryptophan + 0.11104 L-tyrosine + 0.0018061 Undecaprenyl diphosphate + 0.028225 UTP + 0.30772 L-valine + 0.0079397 Zinc -> 0.0072242 Peptidoglycan polymer (n-1 subunits) + 41.257 ADP + 0.0079397 apoprotein + Produced biomass + 0.0079397 Cobinamide + 0.0079397 5,6-Dimethylbenzimidazole + 45.354 Water + 41.2491 hydrogenphosphate + 0.18487 Diphosphate  (cytosol)